sucrose degradation V (sucrose alpha-glucosidase) in an organism or community that the file does not name
Subsystem of Bacteria_sp_5 (MetabioinfomicsLab/Sanguineti_2025_code), a genome-scale metabolic model of an organism or community that the file does not name. It holds 4 reactions and 1 gene.

- D-fructose-1,6-bisphosphate ⇌ Glyceraldehyde3-phosphate + Glycerone-phosphate in the cytosol. D-fructose-1,6-bisphosphate D-glyceraldehyde-3-phosphate-lyase (glycerone-phosphate-forming) (EC 4.1.2.13, 4.1.2.7), encoded by mca_mca_bin_89263_contig_86435_468_1517.
- Sedoheptulose 1,7-bisphosphate ⇌ Glycerone-phosphate + D-Erythrose4-phosphate in the cytosol. Sedoheptulose 1,7-bisphosphate D-glyceraldehyde-3-phosphate-lyase (EC 4.1.2.13, 4.1.2.7), encoded by mca_mca_bin_89263_contig_86435_468_1517.
- D-fructose-1-phosphate ⇌ Glycerone-phosphate + D-Glyceraldehyde in the cytosol. D-Fructose 1-phosphate D-glyceraldehyde-3-phosphate-lyase (EC 4.1.2.13, 4.1.2.7), encoded by mca_mca_bin_89263_contig_86435_468_1517.
- 1,6-di-O-phosphonato-beta-D-fructofuranose ⇌ Glyceraldehyde3-phosphate + Glycerone-phosphate in the cytosol. beta-D-fructose-1,6-bisphosphate D-glyceraldehyde-3-phosphate-lyase (glycerone-phosphate-forming) (EC 4.1.2.13, 4.1.2.7), encoded by mca_mca_bin_89263_contig_86435_468_1517.